Citrate cycle (TCA cycle) in Capnocytophaga ochracea DSM 7271
Subsystem of KBase model GCF_000023285.1, a genome-scale metabolic model of Capnocytophaga ochracea DSM 7271. It holds 11 reactions and 9 genes.
The model file names no subsystems; reactions are grouped by the subsystem or pathway that their identifiers have in BiGG, VMH, KEGG or MetaCyc, so a group may be only a fragment of its pathway.

1. (S)-malate:NAD+ oxidoreductase, EC 1.1.1.299, 1.1.1.37
   NAD + L-Malate <=> NADH + Oxaloacetate + H+  (cytosol)
   Genes: COCH_RS08510

2. acetyl-CoA:oxaloacetate C-acetyltransferase (thioester-hydrolysing), EC 2.3.3.1, 2.3.3.16, 2.3.3.3
   H2O + Acetyl-CoA + Oxaloacetate => CoA + H+ + Citrate  (cytosol)
   Genes: COCH_RS04870

3. citrate hydro-lyase (cis-aconitate-forming), EC 4.2.1.3, 4.2.1.4
   Citrate <=> H2O + cis-Aconitate  (cytosol)
   Genes: COCH_RS04880

4. isocitrate hydro-lyase (cis-aconitate-forming), EC 4.2.1.3
   Isocitrate <=> H2O + cis-Aconitate  (cytosol)
   Genes: COCH_RS04880

5. Succinate:CoA ligase (ADP-forming), EC 6.2.1.5
   ATP + CoA + Succinate <=> ADP + Phosphate + Succinyl-CoA  (cytosol)
   Genes: sucD [COCH_RS00320] and sucC [COCH_RS08705]

6. succinyl-CoA:enzyme N6-(dihydrolipoyl)lysine S-succinyltransferase, EC 2.3.1.61
   Succinyl-CoA + Dihydrolipoamide <=> CoA + S-Succinyldihydrolipoamide  (cytosol)
   Genes: odhB [COCH_RS08760]

7. 3-Carboxy-1-hydroxypropyl-ThPP:lipoamde, EC 1.2.4.2
   Lipoamide + 3-Carboxy-1-hydroxypropyl-ThPP <=> TPP + S-Succinyldihydrolipoamide  (cytosol)
   Genes: COCH_RS08745

8. 2-Oxoglutarate:Thiamin diphosphate 2-oxidoreductase(decarboxylating, EC 1.2.4.2
   2-Oxoglutarate + TPP + H+ => CO2 + 3-Carboxy-1-hydroxypropyl-ThPP  (cytosol)
   Genes: COCH_RS08745

9. (S)-malate hydro-lyase (fumarate-forming), EC 4.2.1.2
   L-Malate <=> H2O + Fumarate  (cytosol)
   Genes: fumC [COCH_RS10395]

10. Isocitrate:NADP+ oxidoreductase (decarboxylating), EC 1.1.1.42
   NADP + Isocitrate <=> NADPH + H+ + Oxalosuccinate  (cytosol)
   Genes: COCH_RS04875

11. oxalosuccinate carboxy-lyase (2-oxoglutarate-forming), EC 1.1.1.42, 4.1.1.-
   H+ + Oxalosuccinate => CO2 + 2-Oxoglutarate  (cytosol)
   Genes: COCH_RS04875